Lactobacillus casei strain W14 (Tjmoutinho/Lactobacillus): Tryptophan metabolism
Organism: Lacticaseibacillus casei
3 reactions and 2 genes.
The model file names no subsystems; reactions are grouped by the subsystem or pathway that their identifiers have in BiGG, VMH, KEGG or MetaCyc, so a group may be only a fragment of its pathway.

1. rxn03366 (rxn03366_c), EC 1.2.1.-
   H2O + NADP + 5-(2'-Formylethyl)-4,6-dihydroxypicolinate <=> NADPH + 2 H+ + 5-(2'-Carboxyethyl)-4,6-dihydroxypicolinate  (cytosol)
   Genes: 1582__SBML_DOTVSBML_DOT__peg_._2331

2. rxn03365 (rxn03365_c), EC 1.2.1.-
   H2O + NAD + 5-(2'-Formylethyl)-4,6-dihydroxypicolinate <=> NADH + 2 H+ + 5-(2'-Carboxyethyl)-4,6-dihydroxypicolinate  (cytosol)
   Genes: 1582__SBML_DOTVSBML_DOT__peg_._2331

3. 2-oxoadipate dehydrogenase complex (rxn01418_c), EC 1.2.4.2, 1.8.1.4, 2.3.1.61
   NAD + CoA + H+ + 2-Oxoadipate <=> NADH + CO2 + Glutaryl-CoA  (cytosol)
   Genes: 1582__SBML_DOTVSBML_DOT__peg_._2231